# Cardiolipin Biosynthesis CL(8:0/13:0/i-15:0/18:2(9Z,11Z)) (SMP0669191)

Organism: Rattus norvegicus
Category: Metabolite Pathway / Metabolic
Propagated by homology from SMP0227791

## Summary
Cardiolipin (CL) is an important component of the inner mitochondrial membrane where it constitutes about 20% of the total lipid composition. It is essential for the optimal function of numerous enzymes that are involved in mitochondrial energy metabolism (Wikipedia). Cardiolipin biosynthesis occurs mainly in the mitochondria, but there also exists an alternative synthesis route for CDP-diacylglycerol that takes place in the endoplasmic reticulum. This second route may supplement this pathway. All membrane-localized enzymes are coloured dark green in the image. First, dihydroxyacetone phosphate (or glycerone phosphate) from glycolysis is used by the cytosolic enzyme glycerol-3-phosphate dehydrogenase [NAD(+)] to synthesize sn-glycerol 3-phosphate. Second, the mitochondrial outer membrane enzyme glycerol-3-phosphate acyltransferase esterifies an acyl-group to the sn-1 position of sn-glycerol 3-phosphate to form 1-acyl-sn-glycerol 3-phosphate (lysophosphatidic acid or LPA). Third, the enzyme 1-acyl-sn-glycerol-3-phosphate acyltransferase converts LPA into phosphatidic acid (PA or 1,2-diacyl-sn-glycerol 3-phosphate) by esterifying an acyl-group to the sn-2 position of the glycerol backbone. PA is then transferred to the inner mitochondrial membrane to continue cardiolipin synthesis. Fourth, magnesium-dependent phosphatidate cytidylyltransferase catalyzes the conversion of PA into CDP-diacylglycerol. Fifth, CDP-diacylglycerol--glycerol-3-phosphate 3-phosphatidyltransferase synthesizes phosphatidylglycerophosphate (PGP). Sixth, phosphatidylglycerophosphatase and protein-tyrosine phosphatase dephosphorylates PGP to form phosphatidylglycerol (PG). Last, cardiolipin synthase catalyzes the synthesis of cardiolipin by transferring a phosphatidyl group from a second CDP-diacylglycerol to PG. It requires a divalent metal cation cofactor.

## References
PMID 15057822, PMID 22673903, PMID 15489334, PMID 15632090